# Cardiolipin Biosynthesis CL(18:1(9Z)/18:4(6Z,9Z,12Z,15Z)/22:5(7Z,10Z,13Z,16Z,19Z)/20:3(11Z,14Z,17Z)) (SMP0653629)

Organism: Rattus norvegicus
Category: Metabolite Pathway / Metabolic

## Summary
Cardiolipin (CL) is an important component of the inner mitochondrial membrane where it constitutes about 20% of the total lipid composition. It is essential for the optimal function of numerous enzymes that are involved in mitochondrial energy metabolism (Wikipedia). Cardiolipin biosynthesis occurs mainly in the mitochondria, but there also exists an alternative synthesis route for CDP-diacylglycerol that takes place in the endoplasmic reticulum. This second route may supplement this pathway. All membrane-localized enzymes are coloured dark green in the image. First, dihydroxyacetone phosphate (or glycerone phosphate) from glycolysis is used by the cytosolic enzyme glycerol-3-phosphate dehydrogenase [NAD(+)] to synthesize sn-glycerol 3-phosphate. Second, the mitochondrial outer membrane enzyme glycerol-3-phosphate acyltransferase esterifies an acyl-group to the sn-1 position of sn-glycerol 3-phosphate to form 1-acyl-sn-glycerol 3-phosphate (lysophosphatidic acid or LPA). Third, the enzyme 1-acyl-sn-glycerol-3-phosphate acyltransferase converts LPA into phosphatidic acid (PA or 1,2-diacyl-sn-glycerol 3-phosphate) by esterifying an acyl-group to the sn-2 position of the glycerol backbone. PA is then transferred to the inner mitochondrial membrane to continue cardiolipin synthesis. Fourth, magnesium-dependent phosphatidate cytidylyltransferase catalyzes the conversion of PA into CDP-diacylglycerol. Fifth, CDP-diacylglycerol--glycerol-3-phosphate 3-phosphatidyltransferase synthesizes phosphatidylglycerophosphate (PGP). Sixth, phosphatidylglycerophosphatase and protein-tyrosine phosphatase dephosphorylates PGP to form phosphatidylglycerol (PG). Last, cardiolipin synthase catalyzes the synthesis of cardiolipin by transferring a phosphatidyl group from a second CDP-diacylglycerol to PG. It requires a divalent metal cation cofactor.

## References
PMID 15057822, PMID 22673903, PMID 15489334, PMID 15632090